AGORA2 Escherichia coli KTE205: Purine synthesis
Organism: Escherichia coli KTE205
13 reactions and 14 genes.

1. adenylsuccinate lyase, EC 4.3.2.2
   N6-(1,2-Dicarboxyethyl)-AMP ⇌ AMP + Fumarate  (cytosol)
   Genes: (WP_001538616.1 or A15K_RS19545) or (A15K_RS19545 or WP_001538616.1)

2. adenylosuccinate lyase, EC 4.3.2.2
   (S)-2-[5-Amino-1-(5-phospho-D-ribosyl)imidazole-4-carboxamido]succinate ⇌ 5-Amino-1-(5-Phospho-D-ribosyl)imidazole-4-carboxamide + Fumarate  (cytosol)
   Genes: (WP_001538616.1 or A15K_RS19545) or (A15K_RS19545 or WP_001538616.1)

3. Phosphoribosylaminoimidazolecarboxamide Formyltransferase, EC 2.1.2.3
   10-Formyltetrahydrofolate + 5-Amino-1-(5-Phospho-D-ribosyl)imidazole-4-carboxamide ⇌ 5-Formamido-1-(5-phospho-D-ribosyl)imidazole-4-carboxamide + 5,6,7,8-Tetrahydrofolate  (cytosol)
   Genes: 1181751.3.4518_12.peg

4. IMP Cyclohydrolase, EC 2.1.2.3, 3.5.4.10
   H2O + IMP ⇌ 5-Formamido-1-(5-phospho-D-ribosyl)imidazole-4-carboxamide  (cytosol)
   Genes: 1181751.3.4518_12.peg

5. Glutamine Phosphoribosyldiphosphate Amidotransferase, EC 2.4.2.14
   L-glutamine + H2O + 5-Phospho-alpha-D-ribose 1-diphosphate → L-glutamate + Diphosphate + 5-Phospho-beta-D-ribosylamine  (cytosol)
   Genes: 1181751.3.2491.peg

6. phosphoribosylglycinamide synthetase, EC 6.3.4.13
   ATP + Glycine + 5-Phospho-beta-D-ribosylamine → ADP + N1-(5-Phospho-D-ribosyl)glycinamide + H+ + phosphate  (cytosol)
   Genes: 1181751.3.4517.peg

7. phosphoribosylglycinamide formyltransferase, irreversible, EC 2.1.2.2
   10-Formyltetrahydrofolate + N1-(5-Phospho-D-ribosyl)glycinamide → N2-Formyl-N1-(5-phospho-D-ribosyl)glycinamide + H+ + 5,6,7,8-Tetrahydrofolate  (cytosol)
   Genes: 1181751.3.2691_3.peg

8. Phosphoribosylformylglycinamidine Synthase, EC 6.3.5.3
   ATP + N2-Formyl-N1-(5-phospho-D-ribosyl)glycinamide + L-glutamine + H2O → ADP + 2-(Formamido)-N1-(5-phospho-D-ribosyl)acetamidine + L-glutamate + H+ + phosphate  (cytosol)
   Genes: 1181751.3.2764_5_6.peg or 1181751.3.2764_5_6.peg

9. phosphoribosylaminoimidazole synthase, EC 6.3.3.1
   ATP + 2-(Formamido)-N1-(5-phospho-D-ribosyl)acetamidine → ADP + 5-amino-1-(5-phospho-D-ribosyl)imidazole + 2 H+ + phosphate  (cytosol)
   Genes: 1181751.3.2690_8.peg

10. Phosphoribosylaminoimidazole carboxylase, EC 4.1.1.21
   5-amino-1-(5-phospho-D-ribosyl)imidazole + ATP + Bicarbonate → 5-amino-1-(5-phospho-D-ribosyl)imidazole-4-carboxylate + ADP + H+ + phosphate  (cytosol)
   Genes: 1181751.3.490_9.peg or 1181751.3.491_22.peg

11. phosphoribosylaminoimidazolesuccinocarboxamide synthase, EC 6.3.2.6
   5-amino-1-(5-phospho-D-ribosyl)imidazole-4-carboxylate + L-aspartate + ATP → (S)-2-[5-Amino-1-(5-phospho-D-ribosyl)imidazole-4-carboxamido]succinate + ADP + H+ + phosphate  (cytosol)
   Genes: 1181751.3.2678_10.peg

12. GAR transformylase-T, EC 2.1.2.-
   ATP + Formate + N1-(5-Phospho-D-ribosyl)glycinamide → ADP + N2-Formyl-N1-(5-phospho-D-ribosyl)glycinamide + H+ + phosphate  (cytosol)
   Genes: WP_000173466.1 or A15K_RS16205

13. Insosine Kinase, EC 2.7.1.73
   ATP + Inosine → ADP + H+ + IMP  (cytosol)
   Genes: A15K_RS22680